One subsystem of Model Exported from COBRA Toolbox (emilpaulitz/PCM), a genome-scale metabolic model of an organism or community that the file does not name: 12 reactions and 7 genes.

1. G1P adenylyltransferase, EC 2.7.7.27
   Adenosine 5-triphosphate + H+, proton + Glucose 1-phosphate + 0.208805 prot_G00254 + 0.227572 prot_G00623 -> Diphosphate, Pyrophosphate + ADP-Glucose  (chloroplast)
   Genes: ATTsu_0_1G14480 and ATTsu_0_2G21470

2. G1P adenylyltransferase, EC 2.7.7.27
   Adenosine 5-triphosphate + H+, proton + Glucose 1-phosphate + 0.208805 prot_G00254 + 0.225373 prot_G01545 -> Diphosphate, Pyrophosphate + ADP-Glucose  (chloroplast)
   Genes: ATTsu_0_1G14480 and ATTsu_0_5G26920

3. G1P adenylyltransferase, EC 2.7.7.27
   Adenosine 5-triphosphate + H+, proton + Glucose 1-phosphate + 0.227572 prot_G00623 + 0.220574 prot_G01524 -> Diphosphate, Pyrophosphate + ADP-Glucose  (chloroplast)
   Genes: ATTsu_0_2G21470 and ATTsu_0_5G47500

4. G1P adenylyltransferase, EC 2.7.7.27
   Adenosine 5-triphosphate + H+, proton + Glucose 1-phosphate + 0.220574 prot_G01524 + 0.225373 prot_G01545 -> Diphosphate, Pyrophosphate + ADP-Glucose  (chloroplast)
   Genes: ATTsu_0_5G26920 and ATTsu_0_5G47500

5. G1P adenylyltransferase, EC 2.7.7.27
   Adenosine 5-triphosphate + H+, proton + Glucose 1-phosphate + 0.208805 prot_G00254 + 0.268301 prot_P55230 -> Diphosphate, Pyrophosphate + ADP-Glucose  (chloroplast)
   Genes: ATTsu_0_1G14480 and At1g27680

6. G1P adenylyltransferase, EC 2.7.7.27
   Adenosine 5-triphosphate + H+, proton + Glucose 1-phosphate + 0.220574 prot_G01524 + 0.268301 prot_P55230 -> Diphosphate, Pyrophosphate + ADP-Glucose  (chloroplast)
   Genes: ATTsu_0_5G47500 and At1g27680

7. Phosphoglucomutase, EC 5.4.2.2
   beta-D-glucose 6-phosphate + 0.0395638 prot_G01230 -> Glucose 1-phosphate  (chloroplast)
   Genes: ATTsu_0_5G50800

8. Phosphoglucomutase (reversible), EC 5.4.2.2
   Glucose 1-phosphate + 0.11664 prot_G01230 -> beta-D-glucose 6-phosphate  (chloroplast)
   Genes: ATTsu_0_5G50800

9. alpha-D-glucose 1,6-phosphomutase, EC 5.4.2.2
   2 H+, proton + Glucose 1-phosphate + 0.11664 prot_G01230 -> D-Glucose 6-phosphate  (chloroplast)
   Genes: ATTsu_0_5G50800

10. alpha-D-glucose 1,6-phosphomutase (reversible), EC 5.4.2.2
   D-Glucose 6-phosphate + 0.0395638 prot_G01230 -> 2 H+, proton + Glucose 1-phosphate  (chloroplast)
   Genes: ATTsu_0_5G50800

11. alpha-D-Glucose 6-phosphate ketol-isomerase, EC 5.3.1.9
   alpha-D-Glucose 6-phosphate + 0.00466817 prot_G01162 -> D-Fructose 6-phosphate  (chloroplast)
   Genes: ATTsu_0_4G31750

12. alpha-D-Glucose 6-phosphate ketol-isomerase (reversible), EC 5.3.1.9
   D-Fructose 6-phosphate + 0.0239154 prot_G01162 -> alpha-D-Glucose 6-phosphate  (chloroplast)
   Genes: ATTsu_0_4G31750

Genes: ATTsu_0_1G14480, ATTsu_0_2G21470, ATTsu_0_5G26920, ATTsu_0_5G47500, At1g27680, ATTsu_0_5G50800, ATTsu_0_4G31750

Subsystem: MetaCyc:starch biosynthesis